# Porphyrin metabolism - Chlamydia trachomatis E/11023
KEGG pathway ctg00860
Organism: Chlamydia trachomatis E/11023 (Prokaryotes > Bacteria > Chlamydiota > Chlamydia)
Derived from the reference map by orthology, which does not show that the pathway is active here.
Class: Metabolism > Metabolism of cofactors and vitamins

[Heme biosynthesis, plants and bacteria, glutamate => heme (module M00121, complete in this genome)]
1) L-Glutamate => L-Glutamyl-tRNA(Glu). tRNA(Glu) + L-Glutamate + ATP <=> L-Glutamyl-tRNA(Glu) + Diphosphate + AMP (R05578, EC 6.1.1.17). Catalysed by glutamyl-tRNA synthetase: gltX (E11023_02325).
2) L-Glutamyl-tRNA(Glu) => (S)-4-Amino-5-oxopentanoate. L-Glutamyl-tRNA(Glu) + NADPH + H+ <=> (S)-4-Amino-5-oxopentanoate + tRNA(Glu) + NADP+ (R04109, EC 1.2.1.70). Catalysed by glutamyl-tRNA reductase: hemA (E11023_03495).
3) (S)-4-Amino-5-oxopentanoate => 5-Aminolevulinate. 5-Aminolevulinate <=> (S)-4-Amino-5-oxopentanoate (R02272, EC 5.4.3.8). Catalysed by glutamate-1-semialdehyde 2,1-aminomutase: E11023_01080.
4) 5-Aminolevulinate => Porphobilinogen. 2 5-Aminolevulinate <=> Porphobilinogen + 2 H2O (R00036, EC 4.2.1.24). Catalysed by porphobilinogen synthase: E11023_03340.
5) Porphobilinogen => Hydroxymethylbilane. 4 Porphobilinogen + H2O <=> Hydroxymethylbilane + 4 Ammonia (R00084, EC 2.5.1.61). Catalysed by hydroxymethylbilane synthase: E11023_01545.
6) Hydroxymethylbilane => Uroporphyrinogen III. Hydroxymethylbilane <=> Uroporphyrinogen III + H2O (R03165, EC 4.2.1.75). Catalysed by uroporphyrinogen-III synthase: hemD (E11023_02260).
7) Uroporphyrinogen III => Coproporphyrinogen III. Uroporphyrinogen III <=> Coproporphyrinogen III + 4 CO2 (R03197, EC 4.1.1.37). Catalysed by uroporphyrinogen decarboxylase: hemE (E11023_03945).
8) Coproporphyrinogen III => Protoporphyrinogen IX. Coproporphyrinogen III + 2 S-Adenosyl-L-methionine <=> Protoporphyrinogen IX + 2 CO2 + 2 L-Methionine + 2 5'-Deoxyadenosine (R06895, EC 1.3.98.3). Catalysed by oxygen-independent coproporphyrinogen III oxidase: E11023_03940.
9) Protoporphyrinogen IX => Protoporphyrin. Protoporphyrinogen IX + 3 Oxygen <=> Protoporphyrin + 3 Hydrogen peroxide (R03222, EC 1.3.3.4). Catalysed by protoporphyrinogen/coproporphyrinogen III oxidase: E11023_03935.
10) Protoporphyrin => Heme. Protoporphyrin + Fe2+ <=> Heme + 2 H+ (R00310, EC 4.98.1.1). Catalysed by protoporphyrin/coproporphyrin ferrochelatase: hemH (E11023_02560).

[Heme biosynthesis, bacteria, glutamyl-tRNA => coproporphyrin III => heme (module M00926, partly present)]
1) L-Glutamyl-tRNA(Glu) => (S)-4-Amino-5-oxopentanoate. Reaction R04109 (hemA), as in step 2 of module M00121.
2) (S)-4-Amino-5-oxopentanoate => 5-Aminolevulinate. Reaction R02272 (E11023_01080), as in step 3 of module M00121.
3) 5-Aminolevulinate => Porphobilinogen. Reaction R00036 (E11023_03340), as in step 4 of module M00121.
4) Porphobilinogen => Hydroxymethylbilane. Reaction R00084 (E11023_01545), as in step 5 of module M00121.
5) Hydroxymethylbilane => Uroporphyrinogen III. Reaction R03165 (hemD), as in step 6 of module M00121.
6) Uroporphyrinogen III => Coproporphyrinogen III. Reaction R03197 (hemE), as in step 7 of module M00121.
7) Coproporphyrinogen III => Coproporphyrin III. Coproporphyrinogen III + 3 Oxygen <=> Coproporphyrin III + 3 Hydrogen peroxide (R04178, EC 1.3.3.15). Catalysed by protoporphyrinogen/coproporphyrinogen III oxidase: E11023_03935.
8) Coproporphyrin III => Fe-coproporphyrin III. Fe-coproporphyrin III + 2 H+ <=> Coproporphyrin III + Fe2+ (R11329, EC 4.99.1.9). Catalysed by protoporphyrin/coproporphyrin ferrochelatase: hemH.
9) Fe-coproporphyrin III => Heme. Reaction R11522. No gene is listed for this step.

[Further reactions]
- Uroporphyrinogen I => Coproporphyrinogen I. Uroporphyrinogen I <=> Coproporphyrinogen I + 4 CO2 (R04972, EC 4.1.1.37). Catalysed by uroporphyrinogen decarboxylase: hemE.

[Modules complete in this genome]
- Heme biosynthesis, plants and bacteria, glutamate => heme (M00121)
